Aminoacyl-tRNA biosynthesis in Arabidopsis thaliana
Subsystem of Model Exported from COBRA Toolbox (emilpaulitz/PCM), a genome-scale metabolic model of Arabidopsis thaliana. It holds 21 reactions and 15 genes.

reaction | equation | compartment | EC | gene rule | PMID
R03038: L-alanine:tRNA(Ala) ligase (AMP-forming) | Adenosine 5-triphosphate + L-Alanine + tRNA(Ala) → Diphosphate, Pyrophosphate + Adenosine 5-monophosphate + L-Alanyl-tRNA | chloroplast | 6.1.1.7 | EMB1030 [At5g22800] | -
R03650: L-Cysteine:tRNA(Cys) ligase (AMP-forming) | Adenosine 5-triphosphate + Cysteine + tRNA(Cys) ⇌ Diphosphate, Pyrophosphate + Adenosine 5-monophosphate + L-Cysteinyl-tRNA(Cys) | chloroplast | 6.1.1.16 | SYCO ARATH [At2g31170] | -
R03659: L-Methionine:tRNAMet ligase (AMP-forming) | Adenosine 5-triphosphate + L-Methionine + tRNA(Met) ⇌ Diphosphate, Pyrophosphate + Adenosine 5-monophosphate + L-Methionyl-tRNA | chloroplast | 6.1.1.10 | OVA1 [At3g55400] | -
R03656: L-Isoleucine:tRNA(Ile) ligase (AMP-forming) | Adenosine 5-triphosphate + L-Isoleucine + tRNA(Ile) ⇌ Diphosphate, Pyrophosphate + Adenosine 5-monophosphate + L-Isoleucyl-tRNA(Ile) | chloroplast | 6.1.1.5 | OVA2 [At5g49030] | -
R03665: L-Valine:tRNAVal ligase (AMP-forming) | Adenosine 5-triphosphate + L-Valine + tRNA(Val) ⇌ Diphosphate, Pyrophosphate + Adenosine 5-monophosphate + L-Valyl-tRNA(Val) | chloroplast | 6.1.1.9 | EMB2247 [At5g16715] | -
R03664: L-Tryptophan -tRNA(Trp) ligase (AMP-forming) | Adenosine 5-triphosphate + L-Tryptophan + tRNA(Trp) ⇌ Diphosphate, Pyrophosphate + Adenosine 5-monophosphate + L-Tryptophanyl-tRNA(Trp) | chloroplast | 6.1.1.2 | OVA4 [At2g25840] | -
R03652: L-glutamine:tRNA(Gln) ligase (AMP-forming) | Adenosine 5-triphosphate + Glutamine + tRNA(Gln) ⇌ Diphosphate, Pyrophosphate + Adenosine 5-monophosphate + Glutaminyl-tRNA | chloroplast | 6.1.1.18 | - | -
R03655: L-histidine:tRNA(His) ligase (AMP-forming) | Adenosine 5-triphosphate + L-Histidine + tRNA(His) ⇌ Diphosphate, Pyrophosphate + Adenosine 5-monophosphate + L-Histidyl-tRNA(His) | chloroplast | 6.1.1.21 | - | -
R03657: L-leucine:tRNA(Leu) ligase (AMP-forming) | Adenosine 5-triphosphate + L-Leucine + tRNA(Leu) ⇌ Diphosphate, Pyrophosphate + Adenosine 5-monophosphate + L-Leucyl-tRNA | chloroplast | 6.1.1.4 | - | -
R03660: L-phenylalanine:tRNA(Ala) ligase (AMP-forming) | Adenosine 5-triphosphate + Phenylalanine + tRNA(Phe) ⇌ Diphosphate, Pyrophosphate + Adenosine 5-monophosphate + L-Phenylalanyl-tRNA(Phe) | chloroplast | 6.1.1.20 | - | -
R03663: L-threonine:tRNA(Thr) ligase (AMP-forming) | Adenosine 5-triphosphate + L-Threonine + tRNA(Thr) ⇌ Diphosphate, Pyrophosphate + Adenosine 5-monophosphate + L-Threonyl-tRNA(Thr) | chloroplast | 6.1.1.3 | - | -
R03646: L-arginine:tRNA(Arg) ligase (AMP-forming) | Adenosine 5-triphosphate + L-Arginine + tRNA(Arg) → Diphosphate, Pyrophosphate + Adenosine 5-monophosphate + L-Arginyl-tRNA(Arg) | chloroplast | 6.1.1.19 | emb1027 [At4g26300] | -
R03654: glycine:tRNA(Gly) ligase (AMP-forming) | Adenosine 5-triphosphate + Glycine + tRNA(Gly) → Diphosphate, Pyrophosphate + Adenosine 5-monophosphate + Glycyl-tRNA(Gly) | chloroplast | 6.1.1.14 | EDD1 [At3g48110] | -
R03662: L-serine:tRNA(Ser) ligase (AMP-forming) | Adenosine 5-triphosphate + Serine + tRNA(Ser) → Diphosphate, Pyrophosphate + Adenosine 5-monophosphate + L-Seryl-tRNA(Ser) | chloroplast | 6.1.1.11 | SRS [At1g11870] | -
R03658: L-lysine:tRNALys ligase (AMP-forming) | Adenosine 5-triphosphate + Lysine + tRNA(Lys) → Diphosphate, Pyrophosphate + Adenosine 5-monophosphate + L-Lysyl-tRNA | chloroplast | 6.1.1.6 | OVA5 [At3g13490] | -
R03648: L-asparagine:tRNA(Asn) ligase (AMP-forming) | Adenosine 5-triphosphate + L-Asparagine + tRNA(Asn) → Diphosphate, Pyrophosphate + Adenosine 5-monophosphate + L-Asparaginyl-tRNA(Asn) | chloroplast | 6.1.1.22 | NS1 [At4g17300] | -
R05577: L-aspartate:tRNA(Asp) ligase (AMP-forming) | Adenosine 5-triphosphate + Aspartate + tRNA(Asp) → Diphosphate, Pyrophosphate + Adenosine 5-monophosphate + L-Aspartyl-tRNA(Asp) | chloroplast | 6.1.1.12, 6.1.1.23 | AT4G33760 [At4g33760] | -
R02918: L-tyrosine:tRNA(Tyr) ligase (AMP-forming) | Adenosine 5-triphosphate + L-Tyrosine + tRNA(Tyr) → Diphosphate, Pyrophosphate + Adenosine 5-monophosphate + L-Tyrosyl-tRNA(Tyr) | chloroplast | 6.1.1.1 | EMB2768 [At3g02660] | -
R03661: L-proline:tRNA(Pro) ligase (AMP-forming) | Adenosine 5-triphosphate + L-Proline + tRNA(Pro) → Diphosphate, Pyrophosphate + Adenosine 5-monophosphate + L-Prolyl-tRNA(Pro) | chloroplast | 6.1.1.15 | OVA6 [At5g52520] | -
R03651: L-glutamate:tRNA(Gln) ligase (AMP-forming) | Adenosine 5-triphosphate + Glutamate + tRNA(Gln) → Diphosphate, Pyrophosphate + Adenosine 5-monophosphate + L-Glutamyl-tRNA(Gln) | chloroplast | 6.1.1.24 | - | -
R03905: Glu-tRNA(Gln):L-glutamine amido-ligase (ADP-forming) | H2O, water + Adenosine 5-triphosphate + Glutamine + L-Glutamyl-tRNA(Gln) → Adenosine 5-diphosphate + Orthophosphate + Glutamate + H+, proton + Glutaminyl-tRNA | chloroplast | 6.3.5.7 | AT3G25660 [At3g25660] | -

Genes: EMB1030, emb1027, SYCO ARATH, EDD1, SRS, OVA5, OVA1, NS1, OVA2, EMB2247, AT4G33760, EMB2768, OVA4, OVA6, AT3G25660